NAD metabolism in Latilactobacillus curvatus
Subsystem of Latilactobacillus_curvatus_ELA204096_testmultiplegenomes (TheMEMOLab/SalmonMicrobialGenomeAtlas_SMGA), a genome-scale metabolic model of Latilactobacillus curvatus. It holds 9 reactions and 5 genes.

1. NAD Kinase, EC 2.7.1.23
   ATP + NAD+ -> ADP + H+ + NADP+  (cytosol)
   Genes: Latilactobacillus_curvatus_ELA204096__testmultiplegenomes.RAST.CDS.98

2. NAD kinase (dTTP), EC 2.7.1.23
   dTTP + NAD+ -> dTDP + H+ + NADP+  (cytosol)
   Genes: Latilactobacillus_curvatus_ELA204096__testmultiplegenomes.RAST.CDS.98

3. nicotinamide-nucleotide adenylyltransferase, EC 2.7.7.1, 2.7.7.18
   ATP + H+ + NMN -> NAD+ + Diphosphate  (cytosol)
   Genes: Latilactobacillus_curvatus_ELA204096__testmultiplegenomes.RAST.CDS.147

4. nicotinamidase, EC 3.5.1.19
   H2O + Nicotinamide -> Nicotinate + Ammonium  (cytosol)
   Genes: Latilactobacillus_curvatus_ELA204096__testmultiplegenomes.RAST.CDS.747

5. nicotinic acid mononucleotide pyrophosphorylase, EC 6.3.4.21
   ATP + H2O + Nicotinate + 5-Phospho-alpha-D-ribose 1-diphosphate -> ADP + Nicotinate D-ribonucleotide + phosphate + Diphosphate  (cytosol)
   Genes: Latilactobacillus_curvatus_ELA204096__testmultiplegenomes.RAST.CDS.1280

6. Nicotinate-Nucleotide Adenylyltransferase, EC 2.7.7.1, 2.7.7.18
   ATP + H+ + Nicotinate D-ribonucleotide -> Deamino-NAD+ + Diphosphate  (cytosol)
   Genes: Latilactobacillus_curvatus_ELA204096__testmultiplegenomes.RAST.CDS.147

7. NAD synthase (nh3), EC 6.3.1.5, 6.3.5.1
   ATP + Deamino-NAD+ + Ammonium -> AMP + H+ + NAD+ + Diphosphate  (cytosol)
   Genes: Latilactobacillus_curvatus_ELA204096__testmultiplegenomes.RAST.CDS.1279

8. Nicotinate-nucleotide dimethylbenzimidazole phosphoribosyltransferase, EC 2.4.2.21
   5,6-Dimethylbenzimidazole + Nicotinate D-ribonucleotide -> N1-(5-Phospho-alpha-D-ribosyl)-5,6-dimethylbenzimidazole + H+ + Nicotinate  (cytosol)

9. NAPRTase, EC 2.4.2.11
   H+ + Nicotinate + 5-Phospho-alpha-D-ribose 1-diphosphate -> Nicotinate D-ribonucleotide + Diphosphate  (cytosol)
   Genes: Latilactobacillus_curvatus_ELA204096__testmultiplegenomes.RAST.CDS.1280

Genes: Latilactobacillus_curvatus_ELA204096__testmultiplegenomes.RAST.CDS.98, Latilactobacillus_curvatus_ELA204096__testmultiplegenomes.RAST.CDS.1279, Latilactobacillus_curvatus_ELA204096__testmultiplegenomes.RAST.CDS.1280, Latilactobacillus_curvatus_ELA204096__testmultiplegenomes.RAST.CDS.147, Latilactobacillus_curvatus_ELA204096__testmultiplegenomes.RAST.CDS.747